Microbial metabolism in diverse environments - Granulosicoccus antarcticus (part 2 of 3)
KEGG pathway gai01120
Organism: Granulosicoccus antarcticus (Prokaryotes > Bacteria > other Gammaproteobacteria > Granulosicoccus)
Genes are placed on KEGG's reference pathway by orthology. The organism may not use every step.

Further reactions:
- trans-Cinnamate <=> cis-3-(3-Carboxyethenyl)-3,5-cyclohexadiene-1,2-diol. trans-Cinnamate + Oxygen + NADH + H+ <=> cis-3-(3-Carboxyethenyl)-3,5-cyclohexadiene-1,2-diol + NAD+ (R06783, EC 1.14.12.19). Catalysed by 3-phenylpropionate/trans-cinnamate dioxygenase ferredoxin reductase component: thcD_1 (IMCC3135_09320), thcD_2 (IMCC3135_19405), thcD_3 (IMCC3135_21415); 3-phenylpropionate/trans-cinnamate dioxygenase ferredoxin component: todB (IMCC3135_07065), ndoA (IMCC3135_09340).
- trans-3-Hydroxycinnamate <=> trans-2,3-Dihydroxycinnamate. trans-3-Hydroxycinnamate + Oxygen + NADH + H+ <=> trans-2,3-Dihydroxycinnamate + H2O + NAD+ (R06787, EC 1.14.13.127). Catalysed by 3-(3-hydroxy-phenyl)propionate hydroxylase: mhpA (IMCC3135_20595).
- 4-Methylbenzyl alcohol <=> p-Tolualdehyde. 4-Methylbenzyl alcohol + NAD+ <=> p-Tolualdehyde + NADH + H+ (R05282, EC 1.1.1.90). Catalysed by aryl-alcohol dehydrogenase: xylB_2 (IMCC3135_16810).
- 2-Methylbenzyl alcohol <=> 2-Methylbenzaldehyde. 2-Methylbenzyl alcohol + NAD+ <=> 2-Methylbenzaldehyde + NADH + H+ (R05348, EC 1.1.1.90). Catalysed by aryl-alcohol dehydrogenase: xylB_2.
- 3-Methylbenzyl alcohol <=> 3-Methylbenzaldehyde. 3-Methylbenzyl alcohol + NAD+ <=> 3-Methylbenzaldehyde + NADH + H+ (R05347, EC 1.1.1.90). Catalysed by aryl-alcohol dehydrogenase: xylB_2.
- Acetate <=> Acetyl-CoA. ATP + Acetate + CoA <=> AMP + Diphosphate + Acetyl-CoA (R00235, EC 6.2.1.1). Catalysed by acetyl-CoA synthetase: acsA_1 (IMCC3135_14885), acsA_3 (IMCC3135_26245).
- Formate + Tetrahydrofolate <=> 10-Formyltetrahydrofolate. Tetrahydrofolate + Formate + ATP <=> ADP + Orthophosphate + 10-Formyltetrahydrofolate (R00943, EC 6.3.4.3). Catalysed by formate--tetrahydrofolate ligase: fhs (IMCC3135_03600).
- 10-Formyltetrahydrofolate <=> 5,10-Methenyltetrahydrofolate. 5,10-Methenyltetrahydrofolate + H2O <=> 10-Formyltetrahydrofolate + H+ (R01655, EC 3.5.4.9). Catalysed by methylenetetrahydrofolate dehydrogenase (NADP+) / methenyltetrahydrofolate cyclohydrolase: folD (IMCC3135_11945).
- 5,10-Methenyltetrahydrofolate <=> 5,10-Methylenetetrahydrofolate. 5,10-Methylenetetrahydrofolate + NADP+ <=> 5,10-Methenyltetrahydrofolate + NADPH (R01220, EC 1.5.1.5). Catalysed by methylenetetrahydrofolate dehydrogenase (NADP+) / methenyltetrahydrofolate cyclohydrolase: folD.
- 5,10-Methylenetetrahydrofolate <=> 5-Methyltetrahydrofolate. 5-Methyltetrahydrofolate + NAD+ <=> 5,10-Methylenetetrahydrofolate + NADH + H+ (R07168, EC 1.5.1.54). Catalysed by methylenetetrahydrofolate reductase (NADH): metF (IMCC3135_22800), yitJ_1 (IMCC3135_27675).
- Maleamate <=> Maleic acid. Maleic acid + Ammonia <=> Maleamate + H2O (R03540, EC 3.5.1.107). Catalysed by maleamate amidohydrolase: nicF (IMCC3135_19300).
- Maleic acid <=> Fumarate (R01087, EC 5.2.1.1). Catalysed by maleate isomerase: IMCC3135_09890.
- (2R)-3-Sulfolactate <=> 3-Sulfopyruvate. (2R)-3-Sulfolactate + NAD+ <=> 3-Sulfopyruvate + NADH + H+ (R07136, EC 1.1.1.37). Catalysed by malate dehydrogenase: mdh_1.
- 3-Sulfopyruvate <=> Sulfoacetaldehyde. 3-Sulfopyruvate <=> Sulfoacetaldehyde + CO2 (R05774, EC 4.1.1.79). Catalysed by sulfopyruvate decarboxylase subunit alpha: IMCC3135_26030; sulfopyruvate decarboxylase subunit beta: IMCC3135_26025.
- D-Galactonate <=> 2-Dehydro-3-deoxy-D-galactonate. D-Galactonate <=> 2-Dehydro-3-deoxy-D-galactonate + H2O (R03033, EC 4.2.1.6). Catalysed by galactonate dehydratase: dgoD_2 (IMCC3135_18065), dgoD_3 (IMCC3135_18545), dgoD_4 (IMCC3135_19935).
- D-Glyceraldehyde <=> D-Glycerate. D-Glyceraldehyde + H2O + Oxidized ferredoxin <=> D-Glycerate + H+ + Reduced ferredoxin (R08571, EC 1.2.7.5). Catalysed by aldehyde:ferredoxin oxidoreductase: ydhV (IMCC3135_00275).
- L-Aspartate <=> 4-Phospho-L-aspartate. ATP + L-Aspartate <=> ADP + 4-Phospho-L-aspartate (R00480, EC 2.7.2.4). Catalysed by aspartate kinase: lysC (IMCC3135_11905).
- 4-Phospho-L-aspartate <=> L-Aspartate 4-semialdehyde. L-Aspartate 4-semialdehyde + Orthophosphate + NADP+ <=> 4-Phospho-L-aspartate + NADPH + H+ (R02291, EC 1.2.1.11). Catalysed by aspartate-semialdehyde dehydrogenase: asd2 (IMCC3135_26410).
- Trimethylamine <=> 2-(Methylthio)ethanesulfonate. Trimethylamine + Coenzyme M <=> 2-(Methylthio)ethanesulfonate + Dimethylamine (R09124, EC 2.1.1.250). Catalysed by trimethylamine---corrinoid protein Co-methyltransferase: IMCC3135_27710.
- 3-Oxopropanoate <=> Acetyl-CoA. 3-Oxopropanoate + CoA + NAD+ <=> Acetyl-CoA + CO2 + NADH + H+ (R00705, EC 1.2.1.18, 1.2.1.27). Catalysed by malonate-semialdehyde dehydrogenase (acetylating) / methylmalonate-semialdehyde dehydrogenase: bauC_1 (IMCC3135_08115), bauC_2 (IMCC3135_13845), bauC_3 (IMCC3135_14010), bauC_4 (IMCC3135_14995).
- 3-Oxopropanoate <=> Acetyl-CoA. 3-Oxopropanoate + CoA + NADP+ <=> Acetyl-CoA + CO2 + NADPH + H+ (R00706, EC 1.2.1.18). Catalysed by malonate-semialdehyde dehydrogenase (acetylating) / methylmalonate-semialdehyde dehydrogenase: bauC_1, bauC_2, bauC_3, bauC_4.
- Oxaloacetate <=> Phosphoenolpyruvate. ATP + Oxaloacetate <=> ADP + Phosphoenolpyruvate + CO2 (R00341, EC 4.1.1.49). Catalysed by phosphoenolpyruvate carboxykinase (ATP): pckA (IMCC3135_27500).
- (S)-Malate <=> Pyruvate + CO2. (S)-Malate + NADP+ <=> Pyruvate + CO2 + NADPH + H+ (R00216, EC 1.1.1.40). Catalysed by malate dehydrogenase (oxaloacetate-decarboxylating)(NADP+): maeB_1 (IMCC3135_18020), maeB_2 (IMCC3135_27740).
- 2-Oxo-2,3-dihydrofuran-5-acetate <=> 3-Oxoadipate. 2-Oxo-2,3-dihydrofuran-5-acetate + H2O <=> 3-Oxoadipate (R02991, EC 3.1.1.24). Catalysed by 3-oxoadipate enol-lactonase: catD_1 (IMCC3135_13270), catD_2 (IMCC3135_15595).
- Benzyl alcohol <=> Benzaldehyde. Benzyl alcohol + NAD+ <=> Benzaldehyde + NADH + H+ (R01763, EC 1.1.1.90). Catalysed by aryl-alcohol dehydrogenase: xylB_2.
- Nitrate <=> Nitrite. Nitrate + Hydroquinone <=> Nitrite + Quinone + H2O (R09497, EC 1.7.5.1). Catalysed by nitrate reductase / nitrite oxidoreductase, alpha subunit: narZ; nitrate reductase / nitrite oxidoreductase, beta subunit: narH; nitrate reductase gamma subunit: narV.
- Methanol <=> Formaldehyde. Methanol + 2 Ferricytochrome cL <=> Formaldehyde + 2 Ferrocytochrome cL + 2 H+ (R01146, EC 1.1.2.10). Catalysed by lanthanide-dependent methanol dehydrogenase: moxF (IMCC3135_00470).
- Thiosulfate <=> Sulfate. Thiosulfate + 5 H2O + 8 Ferricytochrome c <=> 2 Sulfate + 8 Ferrocytochrome c + 10 H+ (R10151). Catalysed by L-cysteine S-thiosulfotransferase: soxA_2 (IMCC3135_13770); S-sulfosulfanyl-L-cysteine sulfohydrolase: mggB (IMCC3135_13775); sulfane dehydrogenase subunit SoxC: IMCC3135_19365.
- (Z)-But-2-ene-1,2,3-tricarboxylate <=> (2S,3R)-3-Hydroxybutane-1,2,3-tricarboxylate. (2S,3R)-3-Hydroxybutane-1,2,3-tricarboxylate <=> (Z)-But-2-ene-1,2,3-tricarboxylate + H2O (R04425, EC 4.2.1.99). Catalysed by aconitate hydratase 2 / 2-methylisocitrate dehydratase: acnB_1, acnB_2; aconitate hydratase A / 2-methylisocitrate dehydratase: acn.
- Nitric oxide <=> Nitrous oxide. 2 Nitric oxide + 2 Ferrocytochrome c + 2 H+ <=> Nitrous oxide + 2 Ferricytochrome c + H2O (R00294, EC 1.7.2.5). Catalysed by nitric oxide reductase subunit C: norC (IMCC3135_17595); nitric oxide reductase subunit B: norB (IMCC3135_17600).
- Acetaldehyde <=> Acetate. Acetaldehyde + NAD+ + H2O <=> Acetate + NADH + H+ (R00710, EC 1.2.1.3). Catalysed by aldehyde dehydrogenase (NAD+): betB_3 (IMCC3135_30865); alcohol / (R,R)-butanediol / aldehyde dehydrogenase: adh (IMCC3135_17820).
- Acetaldehyde <=> Acetate. Acetaldehyde + NADP+ + H2O <=> Acetate + NADPH + H+ (R00711, EC 1.2.1.-). Catalysed by aldehyde dehydrogenase: ald1 (IMCC3135_12945).
- Glycolaldehyde <=> Glycolate. Glycolaldehyde + NAD+ + H2O <=> Glycolate + NADH + H+ (R01333, EC 1.2.1.21). Catalysed by lactaldehyde dehydrogenase / glycolaldehyde dehydrogenase: vejAHGD (IMCC3135_04095), aldA_1 (IMCC3135_18070).
- Glycolate <=> Glyoxylate. Glycolate + NADP+ <=> Glyoxylate + NADPH + H+ (R00465, EC 1.1.1.79). Catalysed by glyoxylate/hydroxypyruvate reductase: ghrA_1, ghrA_2, ghrA_3.
- Glycolate <=> Glyoxylate. Glycolate + Oxygen <=> Glyoxylate + Hydrogen peroxide (R00475, EC 1.1.3.15). Catalysed by glycolate dehydrogenase FAD-linked subunit: IMCC3135_14385; glycolate dehydrogenase iron-sulfur subunit: lutA_3 (IMCC3135_14395).
- Glycolate <=> Glyoxylate. Glycolate + Acceptor <=> Glyoxylate + Reduced acceptor (R00476, EC 1.1.99.14). Catalysed by glycolate dehydrogenase FAD-linked subunit: IMCC3135_14385; glycolate dehydrogenase iron-sulfur subunit: lutA_3.
- Glycolate <=> Glyoxylate. Glycolate + NAD+ <=> Glyoxylate + NADH + H+ (R00717, EC 1.1.1.29). Catalysed by glycerate dehydrogenase: hprA.
- Fumarate + Acetoacetate <=> 4-Fumarylacetoacetate. Acetoacetate + Fumarate <=> 4-Fumarylacetoacetate + H2O (R01364, EC 3.7.1.2). Catalysed by fumarylacetoacetase: IMCC3135_20585.
- (S)-Malate <=> Glyoxylate. (S)-Malate + CoA <=> Acetyl-CoA + H2O + Glyoxylate (R00472, EC 2.3.3.9). Catalysed by malate synthase: glcB_3 (IMCC3135_23135).
- Pyruvate <=> Phosphoenolpyruvate. ATP + Pyruvate <=> ADP + Phosphoenolpyruvate (R00200, EC 2.7.1.40). Catalysed by pyruvate kinase: ttuE (IMCC3135_14375).
- Pyruvate <=> Acetyl-CoA. Pyruvate + CoA + NAD+ <=> Acetyl-CoA + CO2 + NADH + H+ (R00209, EC 1.2.1.104). Catalysed by pyruvate dehydrogenase E1 component: aceE_1 (IMCC3135_11585), aceE_2 (IMCC3135_11735), aceE_3 (IMCC3135_18830), aceE_4 (IMCC3135_27090); dihydrolipoyl dehydrogenase: lpdA_1 (IMCC3135_11575), lpdA_2 (IMCC3135_11745), lpd (IMCC3135_33150); pyruvate dehydrogenase E2 component (dihydrolipoyllysine-residue acetyltransferase): aceF_1 (IMCC3135_11580), aceF_2 (IMCC3135_11740), aceF_3 (IMCC3135_27085).
- Pyruvate + Succinate semialdehyde <=> 2,4-Dihydroxyhept-2-enedioate. Succinate semialdehyde + Pyruvate <=> 2,4-Dihydroxyhept-2-enedioate (R01647, EC 4.1.2.52). Catalysed by 4-hydroxy-2-oxoheptanedioate aldolase: hpcH_2 (IMCC3135_15680), hpcH_3 (IMCC3135_16390).
- Succinate semialdehyde <=> Succinate. Succinate semialdehyde + NAD+ + H2O <=> Succinate + NADH + H+ (R00713, EC 1.2.1.16). Catalysed by succinate-semialdehyde dehydrogenase / glutarate-semialdehyde dehydrogenase: davD_1, gabD1, sad, araE, gabD_2, davD_2.
- Succinate semialdehyde <=> Succinate. Succinate semialdehyde + NADP+ + H2O <=> Succinate + NADPH + H+ (R00714, EC 1.2.1.16, 1.2.1.79). Catalysed by succinate-semialdehyde dehydrogenase / glutarate-semialdehyde dehydrogenase: davD_1, gabD1, sad, araE, gabD_2, davD_2.
- (S)-3-Hydroxybutanoyl-CoA <=> Acetoacetyl-CoA. (S)-3-Hydroxybutanoyl-CoA + NADP+ <=> Acetoacetyl-CoA + NADPH + H+ (R01976, EC 1.1.1.157). Catalysed by 3-hydroxybutyryl-CoA dehydrogenase: paaH, mmgB.
- Adipyl-CoA <=> 5-Carboxy-2-pentenoyl-CoA. Adipyl-CoA + FAD <=> 5-Carboxy-2-pentenoyl-CoA + FADH2 (R06943, EC 1.3.99.-). Catalysed by acyl-CoA dehydrogenase: acrC (IMCC3135_16795).
- L-Glutamate <=> L-Glutamine. 2 L-Glutamate + NADP+ <=> L-Glutamine + 2-Oxoglutarate + NADPH + H+ (R00114, EC 1.4.1.13). Catalysed by glutamate synthase (NADPH) large chain: gltB_1; glutamate synthase (NADPH) small chain: gltD.
- L-Glutamate <=> 2-Oxoglutarate. L-Glutamate + NAD+ + H2O <=> 2-Oxoglutarate + Ammonia + NADH + H+ (R00243, EC 1.4.1.2). Catalysed by glutamate dehydrogenase: gdhB_3 (IMCC3135_27640).
- 2-Oxoglutarate <=> Succinyl-CoA. 2-Oxoglutarate + CoA + NAD+ <=> Succinyl-CoA + CO2 + NADH + H+ (R08549, EC 1.2.1.105). Catalysed by 2-oxoglutarate dehydrogenase E1 component: sucA (IMCC3135_33165); dihydrolipoyl dehydrogenase: lpdA_1, lpdA_2, lpd; 2-oxoglutarate dehydrogenase E2 component (dihydrolipoamide succinyltransferase): sucB (IMCC3135_33160).
- L-Glutamate <=> 4-Aminobutanoate. L-Glutamate <=> 4-Aminobutanoate + CO2 (R00261, EC 4.1.1.15). Catalysed by glutamate decarboxylase: gadA (IMCC3135_10900).
- L-Glutamate <=> L-Glutamyl-tRNA(Glu). tRNA(Glu) + L-Glutamate + ATP <=> L-Glutamyl-tRNA(Glu) + Diphosphate + AMP (R05578, EC 6.1.1.17). Catalysed by glutamyl-tRNA synthetase: gltX (IMCC3135_29000).
- L-Glutamyl-tRNA(Glu) <=> (S)-4-Amino-5-oxopentanoate. L-Glutamyl-tRNA(Glu) + NADPH + H+ <=> (S)-4-Amino-5-oxopentanoate + tRNA(Glu) + NADP+ (R04109, EC 1.2.1.70). Catalysed by glutamyl-tRNA reductase: hemA (IMCC3135_10675).
- (S)-4-Amino-5-oxopentanoate <=> 5-Aminolevulinate. 5-Aminolevulinate <=> (S)-4-Amino-5-oxopentanoate (R02272, EC 5.4.3.8). Catalysed by glutamate-1-semialdehyde 2,1-aminomutase: hemL (IMCC3135_10315).
- 5-Aminolevulinate <=> Porphobilinogen. 2 5-Aminolevulinate <=> Porphobilinogen + 2 H2O (R00036, EC 4.2.1.24). Catalysed by porphobilinogen synthase: hemB (IMCC3135_06625).
- Porphobilinogen <=> Hydroxymethylbilane. 4 Porphobilinogen + H2O <=> Hydroxymethylbilane + 4 Ammonia (R00084, EC 2.5.1.61). Catalysed by hydroxymethylbilane synthase: hemC (IMCC3135_12325).
- Hydroxymethylbilane <=> Uroporphyrinogen III. Hydroxymethylbilane <=> Uroporphyrinogen III + H2O (R03165, EC 4.2.1.75). Catalysed by uroporphyrinogen-III synthase: hemD (IMCC3135_00045).
- Uroporphyrinogen III <=> Precorrin 2. 2 S-Adenosyl-L-methionine + Uroporphyrinogen III <=> 2 S-Adenosyl-L-homocysteine + Precorrin 2 (R03194, EC 2.1.1.107). Catalysed by uroporphyrin-III C-methyltransferase / precorrin-2 dehydrogenase / sirohydrochlorin ferrochelatase: cysG (IMCC3135_07070).
- Precorrin 2 <=> Sirohydrochlorin. Precorrin 2 + NAD+ <=> Sirohydrochlorin + NADH + H+ (R03947, EC 1.3.1.76). Catalysed by uroporphyrin-III C-methyltransferase / precorrin-2 dehydrogenase / sirohydrochlorin ferrochelatase: cysG.
- Isocitrate <=> 2-Oxoglutarate. Isocitrate + NAD+ <=> 2-Oxoglutarate + CO2 + NADH + H+ (R00709, EC 1.1.1.41). Catalysed by isocitrate dehydrogenase (NAD+): icd_3 (IMCC3135_33170).
- Glycerone phosphate <=> Methylglyoxal. Glycerone phosphate <=> Methylglyoxal + Orthophosphate (R01016, EC 4.2.3.3). Catalysed by methylglyoxal synthase: mgsA (IMCC3135_10465).
- D-Fructose 6-phosphate <=> D-Erythrose 4-phosphate. D-Fructose 6-phosphate + Orthophosphate <=> Acetyl phosphate + D-Erythrose 4-phosphate + H2O (R00761, EC 4.1.2.22). Catalysed by xylulose-5-phosphate/fructose-6-phosphate phosphoketolase: xpkA_1 (IMCC3135_10795), xpkA_2 (IMCC3135_17810).
- D-Ribose 5-phosphate <=> 5-Phospho-alpha-D-ribose 1-diphosphate. ATP + D-Ribose 5-phosphate <=> AMP + 5-Phospho-alpha-D-ribose 1-diphosphate (R01049, EC 2.7.6.1). Catalysed by ribose-phosphate pyrophosphokinase: prs (IMCC3135_10700).
- D-Lysine <=> 6-Amino-2-oxohexanoate. D-Lysine + 2-Oxo acid <=> 6-Amino-2-oxohexanoate + D-Amino acid (R02851, EC 2.6.1.21). Catalysed by D-alanine transaminase: dat (IMCC3135_11360).
- L-Serine <=> O-Acetyl-L-serine. L-Serine + Acetyl-CoA <=> O-Acetyl-L-serine + CoA (R00586, EC 2.3.1.30). Catalysed by serine O-acetyltransferase: cysE (IMCC3135_25640).
- Hydrogen sulfide + O-Acetyl-L-serine <=> Acetate + L-Cysteine. O-Acetyl-L-serine + Hydrogen sulfide <=> L-Cysteine + Acetate (R00897, EC 2.5.1.47). Catalysed by cysteine synthase: dcsD (IMCC3135_14470).
- L-Serine <=> 5,10-Methylenetetrahydromethanopterin. L-Serine + 5,6,7,8-Tetrahydromethanopterin <=> 5,10-Methylenetetrahydromethanopterin + Glycine + H2O (R09099, EC 2.1.2.1). Catalysed by glycine hydroxymethyltransferase: glyA2_1, glyA2_2.
- 2-Phospho-D-glycerate <=> 3-Phospho-D-glycerate (R01518, EC 5.4.2.12). Catalysed by 2,3-bisphosphoglycerate-independent phosphoglycerate mutase: gpmI (IMCC3135_32110).
- alpha-D-Glucose 6-phosphate <=> beta-D-Fructose 6-phosphate (R02740, EC 5.3.1.9). Catalysed by glucose-6-phosphate isomerase: pgi.
- Homogentisate <=> 4-Maleylacetoacetate. Homogentisate + Oxygen <=> 4-Maleylacetoacetate (R02519, EC 1.13.11.5). Catalysed by homogentisate 1,2-dioxygenase: hmgA (IMCC3135_20580).
- 4-Maleylacetoacetate <=> 4-Fumarylacetoacetate (R03181, EC 5.2.1.2). Catalysed by maleylacetoacetate isomerase: nagL_1 (IMCC3135_20605).
- Benzene-1,2,4-triol <=> 2-Maleylacetate. Benzene-1,2,4-triol + Oxygen <=> 2-Maleylacetate (R03891, EC 1.13.11.37). Catalysed by hydroxyquinol 1,2-dioxygenase: chqB (IMCC3135_30335).
- Benzene-1,2,4-triol <=> 3-Hydroxy-cis,cis-muconate. Benzene-1,2,4-triol + Oxygen <=> 3-Hydroxy-cis,cis-muconate (R04061, EC 1.13.11.37). Catalysed by hydroxyquinol 1,2-dioxygenase: chqB.
- 3-Fumarylpyruvate <=> Fumarate + Pyruvate. 3-Fumarylpyruvate + H2O <=> Fumarate + Pyruvate (R01085, EC 3.7.1.20). Catalysed by fumarylpyruvate hydrolase: nagK_1 (IMCC3135_03420).
- 4-Hydroxybenzoate <=> Phenol. 4-Hydroxybenzoate <=> Phenol + CO2 (R01238, EC 4.1.1.61). Catalysed by flavin prenyltransferase: ubiX (IMCC3135_11600).
- 3,4-Dihydroxybenzoate <=> 3-Carboxy-cis,cis-muconate. 3,4-Dihydroxybenzoate + Oxygen <=> 3-Carboxy-cis,cis-muconate (R01631, EC 1.13.11.3). Catalysed by protocatechuate 3,4-dioxygenase, alpha subunit: pcaG (IMCC3135_15610); protocatechuate 3,4-dioxygenase, beta subunit: pcaH (IMCC3135_15605).
- Formate <=> CO2. Formate + NAD+ <=> H+ + CO2 + NADH (R00519, EC 1.17.1.9). Catalysed by formate dehydrogenase iron-sulfur subunit: fdhB1 (IMCC3135_25245); formate dehydrogenase subunit gamma: fdnI (IMCC3135_25240); formate dehydrogenase beta subunit: nqo1 (IMCC3135_03585).
- 4-Hydroxybenzoate <=> 3,4-Dihydroxybenzoate. 4-Hydroxybenzoate + Oxygen + NADPH + H+ <=> 3,4-Dihydroxybenzoate + NADP+ + H2O (R01298, EC 1.14.13.2). Catalysed by p-hydroxybenzoate 3-monooxygenase: pobA (IMCC3135_15590).
- 4-Hydroxybenzoate <=> 4-Hydroxybenzoyl-CoA. 4-Hydroxybenzoyl-CoA + H2O <=> 4-Hydroxybenzoate + CoA (R01301, EC 3.1.2.23). Catalysed by 4-hydroxybenzoyl-CoA thioesterase: IMCC3135_14660.
- 6-Hydroxynicotinate <=> 6-Oxo-1,4,5,6-tetrahydronicotinate. 6-Hydroxynicotinate + Reduced ferredoxin <=> 6-Oxo-1,4,5,6-tetrahydronicotinate + Oxidized ferredoxin (R03164, EC 1.3.7.1). Catalysed by 6-hydroxynicotinate reductase: hnr (IMCC3135_06315).
- 6-Oxo-1,4,5,6-tetrahydronicotinate <=> 2-Formylglutarate. 6-Oxo-1,4,5,6-tetrahydronicotinate + 2 H2O <=> 2-Formylglutarate + Ammonia (R07984, EC 3.5.2.18). Catalysed by enamidase: ena (IMCC3135_06255).
- Methylamine <=> Formaldehyde. Methylamine + H2O + 2 Amicyanin <=> Formaldehyde + Ammonia + 2 Reduced amicyanin + 2 H+ (R00606, EC 1.4.9.1). Catalysed by methylamine dehydrogenase light chain: aauA (IMCC3135_19700); methylamine dehydrogenase heavy chain: aauB (IMCC3135_19715).
- S-(Hydroxymethyl)glutathione <=> S-Formylglutathione. S-(Hydroxymethyl)glutathione + NAD+ <=> S-Formylglutathione + NADH + H+ (R06983, EC 1.1.1.284). Catalysed by S-(hydroxymethyl)glutathione dehydrogenase / alcohol dehydrogenase: flhA_2 (IMCC3135_23765).
- Methylamine <=> N-Methyl-L-glutamate. Methylamine + L-Glutamate <=> Ammonia + N-Methyl-L-glutamate (R01586, EC 2.1.1.21). Catalysed by methylamine---glutamate N-methyltransferase subunit A: purF_2 (IMCC3135_28045); methylamine---glutamate N-methyltransferase subunit C: gltB_3 (IMCC3135_28055).
- N-Methyl-L-glutamate <=> Formaldehyde. N-Methyl-L-glutamate + Acceptor + H2O <=> L-Glutamate + Formaldehyde + Reduced acceptor (R00609, EC 1.5.99.5). Catalysed by methylglutamate dehydrogenase subunit A: soxB_3 (IMCC3135_28025); methylglutamate dehydrogenase subunit B: soxD_3 (IMCC3135_28030); methylglutamate dehydrogenase subunit C: soxA_4 (IMCC3135_28035); methylglutamate dehydrogenase subunit D: IMCC3135_28040.
- D-Gluconic acid <=> 6-Phospho-D-gluconate. ATP + D-Gluconic acid <=> ADP + 6-Phospho-D-gluconate (R01737, EC 2.7.1.12). Catalysed by gluconokinase: gntK (IMCC3135_00790).
- 2-Dehydro-3-deoxy-D-gluconate <=> (4S)-4,6-Dihydroxy-2,5-dioxohexanoate. 2-Dehydro-3-deoxy-D-gluconate + NAD+ <=> (4S)-4,6-Dihydroxy-2,5-dioxohexanoate + NADH + H+ (R01542, EC 1.1.1.127). Catalysed by 2-dehydro-3-deoxy-D-gluconate 5-dehydrogenase: kduD_1 (IMCC3135_20270).
- L-Aspartate 4-semialdehyde <=> (2S,4S)-4-Hydroxy-2,3,4,5-tetrahydrodipicolinate. L-Aspartate 4-semialdehyde + Pyruvate <=> (2S,4S)-4-Hydroxy-2,3,4,5-tetrahydrodipicolinate + H2O (R10147, EC 4.3.3.7). Catalysed by 4-hydroxy-tetrahydrodipicolinate synthase: dapA_1 (IMCC3135_02525), dapA_2 (IMCC3135_03135), dapA_3 (IMCC3135_19910), dapA_4 (IMCC3135_30115), dapA_5 (IMCC3135_30565).
- 5-Hydroxyectoine <=> (2S,3S)-2-Acetamido-3-hydroxy-4-aminobutyrate. 5-Hydroxyectoine + H2O <=> (2S,3S)-2-Acetamido-3-hydroxy-4-aminobutyrate (R13638, EC 3.5.4.44). Catalysed by ectoine hydrolase: doeA_1, doeA_2.
- (2S,3S)-2-Acetamido-3-hydroxy-4-aminobutyrate <=> 4-Amino-L-allothreonine. (2S,3S)-2-Acetamido-3-hydroxy-4-aminobutyrate + H2O <=> 4-Amino-L-allothreonine + Acetate (R13639, EC 3.5.1.125). Catalysed by N2-acetyl-L-2,4-diaminobutanoate deacetylase: doeB_2, doeB_4.
- 2-Oxohept-3-enedioate <=> 2,4-Dihydroxyhept-2-enedioate. 2-Oxohept-3-enedioate + H2O <=> 2,4-Dihydroxyhept-2-enedioate (R04132, EC 4.2.1.-). Catalysed by 2-oxo-hept-3-ene-1,7-dioate hydratase: mhpD (IMCC3135_16385).
- Pimeloyl-CoA <=> 6-Carboxyhex-2-enoyl-CoA. Pimeloyl-CoA + NAD+ <=> 6-Carboxyhex-2-enoyl-CoA + NADH + H+ (R05311, EC 1.3.1.62). Catalysed by pimeloyl-CoA dehydrogenase large subunit: mmgC_1 (IMCC3135_15275).
- 3-Hydroxypimeloyl-CoA <=> 3-Oxopimeloyl-CoA. 3-Hydroxypimeloyl-CoA + NAD+ <=> 3-Oxopimeloyl-CoA + NADH + H+ (R05305, EC 1.1.1.35). Catalysed by 3-hydroxyacyl-CoA dehydrogenase / enoyl-CoA hydratase / 3-hydroxybutyryl-CoA epimerase: fadJ_1, fadJ_2; 3-hydroxyacyl-CoA dehydrogenase / enoyl-CoA hydratase / 3-hydroxybutyryl-CoA epimerase / enoyl-CoA isomerase: fadB_2; 3-hydroxyacyl-CoA dehydrogenase: fadN, fadB_1, fadB_3.
- 3-Oxopimeloyl-CoA <=> Glutaryl-CoA. 3-Oxopimeloyl-CoA + CoA <=> Glutaryl-CoA + Acetyl-CoA (R05586, EC 2.3.1.16). Catalysed by acetyl-CoA acyltransferase: fadA_1, fadA_3.
- Xanthine <=> Urate. Xanthine + NAD+ + H2O <=> Urate + NADH + H+ (R02103, EC 1.17.1.4). Catalysed by xanthine dehydrogenase YagR molybdenum-binding subunit: xdhA_2 (IMCC3135_31640); xanthine dehydrogenase YagS FAD-binding subunit: hcrB (IMCC3135_31635); xanthine dehydrogenase small subunit: kdhB (IMCC3135_04970); xanthine dehydrogenase large subunit: pucD (IMCC3135_04965); xanthine dehydrogenase YagT iron-sulfur-binding subunit: yagT (IMCC3135_31630).
- 5-Hydroxyisourate <=> 5-Hydroxy-2-oxo-4-ureido-2,5-dihydro-1H-imidazole-5-carboxylate. 5-Hydroxyisourate + H2O <=> 5-Hydroxy-2-oxo-4-ureido-2,5-dihydro-1H-imidazole-5-carboxylate (R06601, EC 3.5.2.17). Catalysed by 5-hydroxyisourate hydrolase: pucM (IMCC3135_20540).
- (S)-Allantoin <=> Allantoate. (S)-Allantoin + H2O <=> Allantoate (R02425, EC 3.5.2.5). Catalysed by allantoinase: uao (IMCC3135_20545).
- Urea <=> HCO3- + Ammonia. Urea + 2 H2O <=> HCO3- + 2 Ammonia (R13420, EC 3.5.1.5). Catalysed by urease subunit alpha: ureC1 (IMCC3135_12050); urease subunit beta: ureB1 (IMCC3135_12055); urease subunit gamma: ureA1 (IMCC3135_12060).
- Ammonia <=> L-Glutamine. ATP + L-Glutamate + Ammonia <=> ADP + Orthophosphate + L-Glutamine (R00253, EC 6.3.1.2). Catalysed by glutamine synthetase: puuA_1 (IMCC3135_00665), puuA_3 (IMCC3135_08900), ipuC (IMCC3135_29805).
- (S)-Ureidoglycine <=> (S)-Ureidoglycolate. (S)-Ureidoglycine + H2O <=> (S)-Ureidoglycolate + Ammonia (R05554, EC 3.5.3.26). Catalysed by (S)-ureidoglycine aminohydrolase: allE (IMCC3135_20530).
- Acrylic acid <=> Acrylamide. Acrylic acid + Ammonia <=> Acrylamide + H2O (R05551, EC 3.5.1.4). Catalysed by amidase: amiB2 (IMCC3135_16085).
- Acrylamide <=> Acrylonitrile. Acrylamide <=> Acrylonitrile + H2O (R05379, EC 4.2.1.84). Catalysed by nitrile hydratase subunit alpha: IMCC3135_04615; nitrile hydratase subunit beta: IMCC3135_04610.
- 3'-Phosphoadenylyl sulfate <=> Adenylyl sulfate. 3'-Phosphoadenylyl sulfate + H2O <=> Adenylyl sulfate + Orthophosphate (R00508, EC 3.1.3.7). Catalysed by 3'(2'), 5'-bisphosphate nucleotidase: cysQ (IMCC3135_33005).
- Sulfite <=> Sulfate. Sulfite + Quinone + H2O <=> Sulfate + Hydroquinone (R11487, EC 1.8.5.6). Catalysed by sulfite dehydrogenase (quinone) subunit SoeA: ttrA (IMCC3135_05370); sulfite dehydrogenase (quinone) subunit SoeB: ttrB (IMCC3135_05375).
- O-Succinyl-L-homoserine + Hydrogen sulfide <=> L-Homocysteine + Succinate (R01288, EC 2.5.1.48, 2.5.1.-). Catalysed by cystathionine gamma-synthase: mgl_1 (IMCC3135_10450), metC_2 (IMCC3135_28230); O-succinylhomoserine sulfhydrylase: metZ (IMCC3135_26340).
- Hydrogen sulfide <=> Polysulfide. n Hydrogen sulfide + n Quinone <=> Polysulfide + n Hydroquinone (R10152, EC 1.8.5.4). Catalysed by sulfide:quinone oxidoreductase: blh_2 (IMCC3135_15160).
- 3-Oxoadipate <=> 3-Oxoadipyl-CoA. Succinyl-CoA + 3-Oxoadipate <=> Succinate + 3-Oxoadipyl-CoA (R02990, EC 2.8.3.6). Catalysed by 3-oxoadipate CoA-transferase, alpha subunit: pcaI (IMCC3135_15910); 3-oxoadipate CoA-transferase, beta subunit: pcaJ (IMCC3135_15915).
- Anthranilate <=> Anthraniloyl-CoA. ATP + Anthranilate + CoA <=> AMP + Diphosphate + Anthraniloyl-CoA (R00982, EC 6.2.1.32). Catalysed by 2-aminobenzoate-CoA ligase: bclA (IMCC3135_14630).
- Anthraniloyl-CoA <=> 2-Amino-5-oxocyclohex-1-enecarbonyl-CoA. Anthraniloyl-CoA + Oxygen + 2 NADH + 2 H+ <=> 2-Amino-5-oxocyclohex-1-enecarbonyl-CoA + H2O + 2 NAD+ (R03998, EC 1.14.13.40). Catalysed by anthraniloyl-CoA monooxygenase: sdgC (IMCC3135_14605).
- Anthraniloyl-CoA <=> 2-Amino-5-oxocyclohex-1-enecarbonyl-CoA. Anthraniloyl-CoA + Oxygen + 2 NADPH + 2 H+ <=> 2-Amino-5-oxocyclohex-1-enecarbonyl-CoA + H2O + 2 NADP+ (R03999, EC 1.14.13.40). Catalysed by anthraniloyl-CoA monooxygenase: sdgC.
- Thiosulfate <=> Sulfite. Thiosulfate + Cyanide ion <=> Sulfite + Thiocyanate (R01931, EC 2.8.1.1). Catalysed by thiosulfate/3-mercaptopyruvate sulfurtransferase: rhdA_1 (IMCC3135_03390), sseA (IMCC3135_12890), rhdA_2 (IMCC3135_21960); thiosulfate sulfurtransferase: glpE_2 (IMCC3135_22230).
- Carbamoyl phosphate <=> Ammonia + CO2. ATP + Ammonia + HCO3- <=> ADP + Carbamoyl phosphate + H2O (R00150, EC 2.7.2.2). Catalysed by carbamate kinase: arcC2 (IMCC3135_10905).
- D-Glucose 1-phosphate <=> UDP-glucose. UTP + D-Glucose 1-phosphate <=> Diphosphate + UDP-glucose (R00289, EC 2.7.7.9). Catalysed by UTP--glucose-1-phosphate uridylyltransferase: gtaB_2 (IMCC3135_24990).
